KBase model GCF_000767465.1: Reactions with no subsystem (part 1 of 2)
Organism: Novosphingobium pentaromativorans US6-1
207 reactions and 277 genes.

1. FACOAL160(ISO), EC 6.2.1.3
   ATP + CoA + fa6 → PPi + AMP + fa6coa  (cytosol)
   Genes: JI59_RS08105 and JI59_RS16995 and JI59_RS20650 and JI59_RS09460 and JI59_RS08425 and JI59_RS17005 and JI59_RS17105 and JI59_RS09385 and JI59_RS06190 and JI59_RS12560 and JI59_RS18495 and JI59_RS15515 and JI59_RS09530 and JI59_RS17025 and JI59_RS20330 and JI59_RS09395 and JI59_RS11535 and JI59_RS11060

2. isohexadecanoyl-1-acylglycerol-3-phosphate O-acyltransferase, EC 2.3.1.51
   fa6coa + 1-isohexadecanoyl-sn-glycerol 3-phosphate → CoA + H+ + 1,2-diisohexadecanoyl-sn-glycerol 3-phosphate  (cytosol)
   Genes: JI59_RS05280 and JI59_RS08625 and JI59_RS04635 and JI59_RS16385

3. isohexadecanoyl-phosphatidate cytidylyltransferase, EC 2.7.7.41
   CTP + 1,2-diisohexadecanoyl-sn-glycerol 3-phosphate ⇌ PPi + H+ + CDP-1,2-diisohexadecanoylglycerol  (cytosol)
   Genes: JI59_RS05415

4. isohexadecanoyl-CDPdiacylglycerol-serine O-phosphatidyltransferase, EC 2.7.8.8
   L-Serine + CDP-1,2-diisohexadecanoylglycerol → CMP + 2 H+ + Diisohexadecanoylphosphatidylserine  (cytosol)
   Genes: JI59_RS05445

5. isohexadecanoyl-phosphatidylserine decarboxylase, EC 4.1.1.65
   2 H+ + Diisohexadecanoylphosphatidylserine ⇌ CO2 + Diisohexadecanoylphosphatidylethanolamine  (cytosol)
   Genes: JI59_RS05450

6. isohexadecanoyl-CDPdiacylglycerol:sn-glycerol-3-phosphate 3-phosphatidyltransferase, EC 2.7.8.5
   Glycerol-3-phosphate + CDP-1,2-diisohexadecanoylglycerol ⇌ CMP + Diisohexadecanoylphosphatidylglycerophosphate  (cytosol)
   Genes: JI59_RS05275

7. isohexadecanoyl-glycerol-3-phosphate O-acyltransferase, EC 2.3.1.15
   Glycerol-3-phosphate + fa6coa → CoA + 1-isohexadecanoyl-sn-glycerol 3-phosphate  (cytosol)
   Genes: JI59_RS01575 and JI59_RS02680

8. 14-methyl-pentadecanoyl-ACP:[acyl-carrier-protein] transferase, EC 2.3.1.0
   CoA + 2 H+ + 14-methyl-pentadecanoyl-ACP ⇌ fa6coa + ACP  (cytosol)
   Genes: JI59_RS18365

9. [Acyl-carrier-protein] acetyltransferase
   CoA + Myristoyl-ACP ⇌ Myristoyl-CoA + ACP  (cytosol)
   Genes: JI59_RS18365

10. myristoyl-glycerol-3-phosphate O-acyltransferase, EC 2.3.1.15
   Glycerol-3-phosphate + Myristoyl-CoA → CoA + 1-tetradecanoyl-sn-glycerol 3-phosphate  (cytosol)
   Genes: JI59_RS01575 and JI59_RS02680

11. myristoyl-1-acylglycerol-3-phosphate O-acyltransferase, EC 2.3.1.51
   H+ + Myristoyl-CoA + 1-tetradecanoyl-sn-glycerol 3-phosphate → CoA + 1,2-ditetradecanoyl-sn-glycerol 3-phosphate  (cytosol)
   Genes: JI59_RS05280 and JI59_RS16385 and JI59_RS04635 and JI59_RS08625

12. stearyl-ACP:[acyl-carrier-protein] transferase, EC 2.3.1.3
   CoA + H+ + Octodecanoyl-ACP ⇌ strcoa + ACP  (cytosol)
   Genes: JI59_RS18365

13. stearoyl-1-acylglycerol-3-phosphate O-acyltransferase, EC 2.3.1.51
   H+ + strcoa + 1-octadecanoyl-sn-glycerol 3-phosphate → CoA + 1,2-dioctadecanoyl-sn-glycerol 3-phosphate  (cytosol)
   Genes: JI59_RS08625 and JI59_RS16385 and JI59_RS04635 and JI59_RS05280

14. 13-methyl-tetra-decanoyl-ACP:[acyl-carrier-protein] transferase, EC 2.3.1.0
   CoA + 2 H+ + 13-methyl-tetra-decanoyl-ACP ⇌ fa3coa + ACP  (cytosol)
   Genes: JI59_RS18365

15. isopentadecanoyl-glycerol-3-phosphate O-acyltransferase, EC 2.3.1.15
   Glycerol-3-phosphate + fa3coa → CoA + 1-isopentadecanoyl-sn-glycerol 3-phosphate  (cytosol)
   Genes: JI59_RS01575 and JI59_RS02680

16. isopentadecanoyl-1-acylglycerol-3-phosphate O-acyltransferase, EC 2.3.1.51
   fa3coa + 1-isopentadecanoyl-sn-glycerol 3-phosphate → CoA + H+ + 1,2-diisopentadecanoyl-sn-glycerol 3-phosphate  (cytosol)
   Genes: JI59_RS05280 and JI59_RS08625 and JI59_RS04635 and JI59_RS16385

17. isopentadecanoyl-phosphatidate cytidylyltransferase, EC 2.7.7.41
   CTP + 1,2-diisopentadecanoyl-sn-glycerol 3-phosphate ⇌ PPi + H+ + CDP-1,2-diisopentadecanoylglycerol  (cytosol)
   Genes: JI59_RS05415

18. isopentadecanoyl-CDPdiacylglycerol:sn-glycerol-3-phosphate 3-phosphatidyltransferase, EC 2.7.8.5
   Glycerol-3-phosphate + CDP-1,2-diisopentadecanoylglycerol ⇌ CMP + Diisopentadecanoylphosphatidylglycerophosphate  (cytosol)
   Genes: JI59_RS05275

19. isopentadecanoyl-CDPdiacylglycerol-serine O-phosphatidyltransferase, EC 2.7.8.8
   L-Serine + CDP-1,2-diisopentadecanoylglycerol → CMP + 2 H+ + Diisopentadecanoylphosphatidylserine  (cytosol)
   Genes: JI59_RS05445

20. isopentadecanoyl-phosphatidylserine decarboxylase, EC 4.1.1.65
   2 H+ + Diisopentadecanoylphosphatidylserine ⇌ CO2 + Diisopentadecanoylphosphatidylethanolamine  (cytosol)
   Genes: JI59_RS05450

21. 2-methylbutanoyl-CoA:[acyl-carrier-protein] transferase, EC 2.3.1.0
   2-Methylbutyryl-CoA + ACP ⇌ CoA + H+ + 2-methylbutyryl-ACP  (cytosol)
   Genes: JI59_RS18365

22. 4-methyl-3-oxo-hexanoyl-ACP:malonyl-[acyl-carrier-protein] C-acyltransferase (decarboxylating), EC 2.3.1.0
   Malonyl-acyl-carrierprotein- + 2-methylbutyryl-ACP → CO2 + ACP + 4-methyl-3-oxo-hexanoyl-ACP  (cytosol)
   Genes: JI59_RS02685 and JI59_RS05245 and JI59_RS20385

23. 2-methylpropionyl-CoA:[acyl-carrier-protein] transferase, EC 2.3.1.0
   Isobutyryl-CoA + ACP ⇌ CoA + H+ + isobutyryl-ACP  (cytosol)
   Genes: JI59_RS18365

24. 2-methylpropionyl-ACP:malonyl-[acyl-carrier-protein] C-acyltransferase (decarboxylating), EC 2.3.1.0
   Malonyl-acyl-carrierprotein- + isobutyryl-ACP → CO2 + ACP + 4-methyl-3-oxo-pentanoyl-ACP  (cytosol)
   Genes: JI59_RS02685 and JI59_RS05245 and JI59_RS20385

25. 14-methyl-hexa-decanoyl-ACP:[acyl-carrier-protein] transferase, EC 2.3.1.0
   CoA + 2 H+ + 14-methyl-hexa-decanoyl-ACP ⇌ fa12coa + ACP  (cytosol)
   Genes: JI59_RS18365

26. anteisoheptadecanoyl-1-acylglycerol-3-phosphate O-acyltransferase, EC 2.3.1.51
   fa12coa + 1-anteisoheptadecanoyl-sn-glycerol 3-phosphate → CoA + H+ + 1,2-dianteisoheptadecanoyl-sn-glycerol 3-phosphate  (cytosol)
   Genes: JI59_RS05280 and JI59_RS16385 and JI59_RS04635 and JI59_RS08625

27. anteisoheptadecanoyl-phosphatidate cytidylyltransferase, EC 2.7.7.41
   CTP + 1,2-dianteisoheptadecanoyl-sn-glycerol 3-phosphate ⇌ PPi + H+ + CDP-1,2-dianteisoheptadecanoylglycerol  (cytosol)
   Genes: JI59_RS05415

28. anteisoheptadecanoyl-CDPdiacylglycerol-serine O-phosphatidyltransferase, EC 2.7.8.8
   L-Serine + CDP-1,2-dianteisoheptadecanoylglycerol → CMP + 2 H+ + Dianteisoheptadecanoylphosphatidylserine  (cytosol)
   Genes: JI59_RS05445

29. anteisoheptadecanoyl-phosphatidylserine decarboxylase, EC 4.1.1.65
   2 H+ + Dianteisoheptadecanoylphosphatidylserine ⇌ CO2 + Dianteisoheptadecanoylphosphatidylethanolamine  (cytosol)
   Genes: JI59_RS05450

30. GramNegativeBiomass auto biomass
   35.5403 H2O + 40.1102 ATP + 0.00309647 NAD + 0.00309647 NADP + 0.00309647 CoA + 0.00309647 FAD + 0.00309647 Pyridoxal phosphate + 0.00309647 S-Adenosyl-L-methionine + 0.219088 L-Glutamate + 0.00309647 Heme + 0.00309647 Mn2+ + 0.50987 Glycine + 0.00309647 Zn2+ + 0.427934 L-Alanine + 0.135407 GTP + 0.285438 L-Lysine + 0.200831 L-Aspartate + 0.00309647 GSH + 0.00309647 Sulfate + 0.246697 L-Arginine + 0.0841036 CTP + 0.219088 L-Glutamine + 0.179456 L-Serine + 0.00309647 TPP + 0.00309647 Cu2+ + 0.127801 L-Methionine + 0.0908319 UTP + 0.00309647 Ca2+ + 0.0472019 L-Tryptophan + 0.154519 L-Phenylalanine + 0.120677 L-Tyrosine + 0.0761465 L-Cysteine + 0.00309647 Tetrahydrofolate + 0.00309647 Cl- + 0.375389 L-Leucine + 0.0118537 dATP + 0.00309647 Putrescine + 0.0792636 L-Histidine + 0.184355 L-Proline + 0.200831 L-Asparagine + 0.00309647 Co2+ + 0.352233 L-Valine + 0.211073 L-Threonine + 0.00309647 Calomide + 0.00309647 10-Formyltetrahydrofolate + 0.00309647 K+ + 0.00309647 Riboflavin + 0.0201833 dGTP + 0.00309647 Mg + 0.00309647 Spermidine + 0.241799 L-Isoleucine + 0.00309647 5-Methyltetrahydrofolate + 0.0201833 dCTP + 0.0118537 TTP + 0.00309647 Siroheme + 0.0250106 Bactoprenyl diphosphate + 0.00309647 Fe2+ + 0.00309647 fe3 + 0.00309647 ACP + 0.00309647 2-Demethylmenaquinone 8 + 0.0250106 core oligosaccharide lipid A + 0.00309647 Menaquinone 8 + 0.010648 phosphatidylethanolamine dioctadecanoyl + 0.010648 Phosphatidylglycerol dioctadecanoyl + 0.00309647 Ubiquinone-8 + 0.0250106 Peptidoglycan polymer (n subunits) + 0.010648 Diisoheptadecanoylphosphatidylethanolamine + 0.010648 Dianteisoheptadecanoylphosphatidylethanolamine + 0.010648 Diisoheptadecanoylphosphatidylglycerol + 0.010648 Dianteisoheptadecanoylphosphatidylglycerol + 0.010648 Stearoylcardiolipin (B. subtilis) + 0.010648 Isoheptadecanoylcardiolipin (B. subtilis) + 0.010648 Anteisoheptadecanoylcardiolipin (B. subtilis) + Protein biosynthesis + DNA replication + RNA transcription → 40 ADP + 39.9969 Phosphate + 0.484592 PPi + 40 H+ + 0.00309647 Dimethylbenzimidazole + 0.00309647 Cobinamide + Biomass + 0.00309647 apo-ACP + 0.0250106 Peptidoglycan polymer (n-1 subunits)  (cytosol)

31. Peptidoglycan subunit synthesis
   Undecaprenyl-diphospho-N-acetylmuramoyl--N-acetylglucosamine-L-ala-D-glu-meso-2-6-diaminopimeloyl-D-ala-D-ala + Peptidoglycan polymer (n-1 subunits) ⇌ Bactoprenyl diphosphate + Peptidoglycan polymer (n subunits)  (cytosol)
   Genes: JI59_RS13225 and JI59_RS18590

32. anteisoheptadecanoyl-CDPdiacylglycerol:sn-glycerol-3-phosphate 3-phosphatidyltransferase, EC 2.7.8.5
   Glycerol-3-phosphate + CDP-1,2-dianteisoheptadecanoylglycerol ⇌ CMP + Dianteisoheptadecanoylphosphatidylglycerophosphate  (cytosol)
   Genes: JI59_RS05275

33. anteisoheptadecanoyl-Phosphatidylglycerophosphate phosphohydrolase, EC 3.1.3.27
   H2O + Dianteisoheptadecanoylphosphatidylglycerophosphate → Phosphate + H+ + Dianteisoheptadecanoylphosphatidylglycerol  (cytosol)

34. anteisoheptadecanoyl-cardiolipin synthase
   2 Dianteisoheptadecanoylphosphatidylglycerol ⇌ Glycerol + Anteisoheptadecanoylcardiolipin (B. subtilis)  (cytosol)
   Genes: JI59_RS04555 and JI59_RS22645

35. stearoyl-cardiolipin synthase
   2 Phosphatidylglycerol dioctadecanoyl ⇌ Glycerol + Stearoylcardiolipin (B. subtilis)  (cytosol)
   Genes: JI59_RS04555 and JI59_RS22645

36. isoheptadecanoyl-cardiolipin synthase
   2 Diisoheptadecanoylphosphatidylglycerol ⇌ Glycerol + Isoheptadecanoylcardiolipin (B. subtilis)  (cytosol)
   Genes: JI59_RS04555 and JI59_RS22645

37. myristoyl-cardiolipin synthase
   2 Phosphatidylglycerol ditetradecanoyl ⇌ Glycerol + Myristoylcardiolipin (B. subtilis)  (cytosol)
   Genes: JI59_RS04555 and JI59_RS22645

38. isohexadecanoyl-cardiolipin synthase
   2 Diisohexadecanoylphosphatidylglycerol ⇌ Glycerol + Isohexadecanoylcardiolipin (B. subtilis)  (cytosol)
   Genes: JI59_RS04555 and JI59_RS22645

39. isopentadecanoyl-cardiolipin synthase
   2 Diisopentadecanoylphosphatidylglycerol ⇌ Glycerol + Isopentadecanoylcardiolipin (B. subtilis)  (cytosol)
   Genes: JI59_RS04555 and JI59_RS22645

40. palmitoyl-cardiolipin synthase
   2 Phosphatidylglycerol dihexadecanoyl ⇌ Glycerol + Palmitoylcardiolipin (B. subtilis)  (cytosol)
   Genes: JI59_RS04555 and JI59_RS22645

41. isotetradecanoyl-cardiolipin synthase
   2 Diisotetradecanoylphosphatidylglycerol ⇌ Glycerol + Isotetradecanoylcardiolipin (B. subtilis)  (cytosol)
   Genes: JI59_RS04555 and JI59_RS22645

42. anteisopentadecanoyl-cardiolipin synthase
   2 Dianteisopentadecanoylphosphatidylglycerol ⇌ Glycerol + Anteisopentadecanoylcardiolipin (B. subtilis)  (cytosol)
   Genes: JI59_RS04555 and JI59_RS22645

43. anteisoheptadecanoyl-glycerol-3-phosphate O-acyltransferase, EC 2.3.1.15
   Glycerol-3-phosphate + fa12coa → CoA + 1-anteisoheptadecanoyl-sn-glycerol 3-phosphate  (cytosol)
   Genes: JI59_RS01575 and JI59_RS02680

44. 12-methyl-tetra-decanoyl-ACP:[acyl-carrier-protein] transferase, EC 2.3.1.0
   CoA + 2 H+ + 12-methyl-tetra-decanoyl-ACP ⇌ fa4coa + ACP  (cytosol)
   Genes: JI59_RS18365

45. anteisopentadecanoyl-glycerol-3-phosphate O-acyltransferase, EC 2.3.1.15
   Glycerol-3-phosphate + fa4coa → CoA + 1-anteisopentadecanoyl-sn-glycerol 3-phosphate  (cytosol)
   Genes: JI59_RS01575 and JI59_RS02680

46. anteisopentadecanoyl-1-acylglycerol-3-phosphate O-acyltransferase, EC 2.3.1.51
   fa4coa + 1-anteisopentadecanoyl-sn-glycerol 3-phosphate → CoA + H+ + 1,2-dianteisopentadecanoyl-sn-glycerol 3-phosphate  (cytosol)
   Genes: JI59_RS05280 and JI59_RS16385 and JI59_RS04635 and JI59_RS08625

47. anteisopentadecanoyl-phosphatidate cytidylyltransferase, EC 2.7.7.41
   CTP + 1,2-dianteisopentadecanoyl-sn-glycerol 3-phosphate ⇌ PPi + H+ + CDP-1,2-dianteisopentadecanoylglycerol  (cytosol)
   Genes: JI59_RS05415

48. anteisopentadecanoyl-CDPdiacylglycerol-serine O-phosphatidyltransferase, EC 2.7.8.8
   L-Serine + CDP-1,2-dianteisopentadecanoylglycerol → CMP + 2 H+ + Dianteisopentadecanoylphosphatidylserine  (cytosol)
   Genes: JI59_RS05445

49. anteisopentadecanoyl-phosphatidylserine decarboxylase, EC 4.1.1.65
   2 H+ + Dianteisopentadecanoylphosphatidylserine ⇌ CO2 + Dianteisopentadecanoylphosphatidylethanolamine  (cytosol)
   Genes: JI59_RS05450

50. anteisopentadecanoyl-CDPdiacylglycerol:sn-glycerol-3-phosphate 3-phosphatidyltransferase, EC 2.7.8.5
   Glycerol-3-phosphate + CDP-1,2-dianteisopentadecanoylglycerol ⇌ CMP + Dianteisopentadecanoylphosphatidylglycerophosphate  (cytosol)
   Genes: JI59_RS05275

51. 12-methyl-tridecanoyl-ACP:[acyl-carrier-protein] transferase, EC 2.3.1.0
   CoA + 2 H+ + 12-methyl-tridecanoyl-ACP ⇌ fa1coa + ACP  (cytosol)
   Genes: JI59_RS18365

52. isotetradecanoyl-1-acylglycerol-3-phosphate O-acyltransferase, EC 2.3.1.51
   fa1coa + 1-isotetradecanoyl-sn-glycerol 3-phosphate → CoA + H+ + 1,2-diisotetradecanoyl-sn-glycerol 3-phosphate  (cytosol)
   Genes: JI59_RS08625 and JI59_RS16385 and JI59_RS04635 and JI59_RS05280

53. isotetradecanoyl-phosphatidate cytidylyltransferase, EC 2.7.7.41
   CTP + 1,2-diisotetradecanoyl-sn-glycerol 3-phosphate ⇌ PPi + H+ + CDP-1,2-diisotetradecanoylglycerol  (cytosol)
   Genes: JI59_RS05415

54. isotetradecanoyl-CDPdiacylglycerol-serine O-phosphatidyltransferase, EC 2.7.8.8
   L-Serine + CDP-1,2-diisotetradecanoylglycerol → CMP + 2 H+ + Diisotetradecanoylphosphatidylserine  (cytosol)
   Genes: JI59_RS05445

55. isotetradecanoyl-phosphatidylserine decarboxylase, EC 4.1.1.65
   2 H+ + Diisotetradecanoylphosphatidylserine ⇌ CO2 + Diisotetradecanoylphosphatidylethanolamine  (cytosol)
   Genes: JI59_RS05450

56. isotetradecanoyl-CDPdiacylglycerol:sn-glycerol-3-phosphate 3-phosphatidyltransferase, EC 2.7.8.5
   Glycerol-3-phosphate + CDP-1,2-diisotetradecanoylglycerol ⇌ CMP + Diisotetradecanoylphosphatidylglycerophosphate  (cytosol)
   Genes: JI59_RS05275

57. isotetradecanoyl-glycerol-3-phosphate O-acyltransferase, EC 2.3.1.15
   Glycerol-3-phosphate + fa1coa → CoA + 1-isotetradecanoyl-sn-glycerol 3-phosphate  (cytosol)
   Genes: JI59_RS01575 and JI59_RS02680

58. 15-methyl-hexa-decanoyl-ACP:[acyl-carrier-protein] transferase, EC 2.3.1.0
   CoA + 2 H+ + 15-methyl-hexa-decanoyl-ACP ⇌ fa11coa + ACP  (cytosol)
   Genes: JI59_RS18365

59. isoheptadecanoyl-glycerol-3-phosphate O-acyltransferase, EC 2.3.1.15
   Glycerol-3-phosphate + fa11coa → CoA + 1-isoheptadecanoyl-sn-glycerol 3-phosphate  (cytosol)
   Genes: JI59_RS01575 and JI59_RS02680

60. isoheptadecanoyl-1-acylglycerol-3-phosphate O-acyltransferase, EC 2.3.1.51
   fa11coa + 1-isoheptadecanoyl-sn-glycerol 3-phosphate → CoA + H+ + 1,2-diisoheptadecanoyl-sn-glycerol 3-phosphate  (cytosol)
   Genes: JI59_RS05280 and JI59_RS16385 and JI59_RS04635 and JI59_RS08625

61. isoheptadecanoyl-phosphatidate cytidylyltransferase, EC 2.7.7.41
   CTP + 1,2-diisoheptadecanoyl-sn-glycerol 3-phosphate ⇌ PPi + H+ + CDP-1,2-diisoheptadecanoylglycerol  (cytosol)
   Genes: JI59_RS05415

62. isoheptadecanoyl-CDPdiacylglycerol-serine O-phosphatidyltransferase, EC 2.7.8.8
   L-Serine + CDP-1,2-diisoheptadecanoylglycerol → CMP + 2 H+ + Diisoheptadecanoylphosphatidylserine  (cytosol)
   Genes: JI59_RS05445

63. isoheptadecanoyl-phosphatidylserine decarboxylase, EC 4.1.1.65
   2 H+ + Diisoheptadecanoylphosphatidylserine ⇌ CO2 + Diisoheptadecanoylphosphatidylethanolamine  (cytosol)
   Genes: JI59_RS05450

64. isoheptadecanoyl-CDPdiacylglycerol:sn-glycerol-3-phosphate 3-phosphatidyltransferase, EC 2.7.8.5
   Glycerol-3-phosphate + CDP-1,2-diisoheptadecanoylglycerol ⇌ CMP + Diisoheptadecanoylphosphatidylglycerophosphate  (cytosol)
   Genes: JI59_RS05275

65. isoheptadecanoyl-Phosphatidylglycerophosphate phosphohydrolase, EC 3.1.3.27
   H2O + Diisoheptadecanoylphosphatidylglycerophosphate → Phosphate + H+ + Diisoheptadecanoylphosphatidylglycerol  (cytosol)

66. 3-methylbutanoyl-CoA:[acyl-carrier-protein] transferase, EC 2.3.1.0
   Isovaleryl-CoA + ACP ⇌ CoA + H+ + isovaleryl-ACP  (cytosol)
   Genes: JI59_RS18365

67. 3-methylbutanoyl-ACP:malonyl-[acyl-carrier-protein] C-acyltransferase (decarboxylating), EC 2.3.1.0
   Malonyl-acyl-carrierprotein- + isovaleryl-ACP → CO2 + ACP + 5-methyl-3-oxo-hexanoyl-ACP  (cytosol)
   Genes: JI59_RS02685 and JI59_RS05245 and JI59_RS20385

68. [Acyl-carrier-protein] acetyltransferase
   Lauroyl-CoA + ACP → CoA + Dodecanoyl-ACP  (cytosol)

69. 5-methyl-3-oxo-hexanoyl-ACP:NADP+ oxidoreductase, EC 1.1.1.0
   NADPH + H+ + 5-methyl-3-oxo-hexanoyl-ACP ⇌ NADP + 5-methyl-3-hydroxy-hexanoyl-ACP  (cytosol)
   Genes: JI59_RS17315 and JI59_RS12220 and JI59_RS09550 and JI59_RS14765 and JI59_RS17310 and JI59_RS17095 and JI59_RS16855 and JI59_RS08325 and JI59_RS20815 and JI59_RS09500 and JI59_RS04090 and JI59_RS19495 and JI59_RS21235 and JI59_RS20860 and JI59_RS17115 and JI59_RS21335 and JI59_RS09525 and JI59_RS20895 and JI59_RS20855 and JI59_RS12305 and JI59_RS17200 and JI59_RS16925 and JI59_RS20720 and JI59_RS18370 and JI59_RS16975 and JI59_RS20850 and JI59_RS16295 and JI59_RS20410 and JI59_RS17130 and JI59_RS20795

70. 5-methyl-3-hydroxy-hexanoyl-ACP hydro-lyase, EC 4.2.1.0
   5-methyl-3-hydroxy-hexanoyl-ACP → H2O + 5-methyl-trans-hex-2-enoyl-ACP  (cytosol)

71. 5-methyl-trans-hex-2-enoyl-ACP:NAD+ oxidoreductase (A-specific), EC 1.3.1.0
   NADH + H+ + 5-methyl-trans-hex-2-enoyl-ACP → NAD + 5-methyl-hexanoyl-ACP  (cytosol)
   Genes: JI59_RS10935 and JI59_RS22630

72. 5-methyl-hexanoyl-ACP:malonyl-[acyl-carrier-protein] C-acyltransferase (decarboxylating), EC 2.3.1.0
   Malonyl-acyl-carrierprotein- + 5-methyl-hexanoyl-ACP → CO2 + ACP + 7-methyl-3-oxo-octanoyl-ACP  (cytosol)
   Genes: JI59_RS02685 and JI59_RS05245 and JI59_RS20385

73. 7-methyl-3-oxo-octanoyl-ACP:NADP+ oxidoreductase, EC 1.1.1.0
   NADPH + H+ + 7-methyl-3-oxo-octanoyl-ACP ⇌ NADP + 7-methyl-3-hydroxy-octanoyl-ACP  (cytosol)
   Genes: JI59_RS17315 and JI59_RS12220 and JI59_RS09550 and JI59_RS14765 and JI59_RS17310 and JI59_RS17095 and JI59_RS16855 and JI59_RS08325 and JI59_RS20815 and JI59_RS09500 and JI59_RS04090 and JI59_RS19495 and JI59_RS21235 and JI59_RS20860 and JI59_RS17115 and JI59_RS21335 and JI59_RS09525 and JI59_RS20895 and JI59_RS20855 and JI59_RS12305 and JI59_RS17200 and JI59_RS16925 and JI59_RS20720 and JI59_RS18370 and JI59_RS16975 and JI59_RS20850 and JI59_RS16295 and JI59_RS20410 and JI59_RS17130 and JI59_RS20795

74. 7-methyl-3-hydroxy-octanoyl-ACP hydro-lyase, EC 4.2.1.0
   7-methyl-3-hydroxy-octanoyl-ACP → H2O + 7-methyl-trans-oct-2-enoyl-ACP  (cytosol)

75. 7-methyl-trans-oct-2-enoyl-ACP:NAD+ oxidoreductase (A-specific), EC 1.3.1.0
   NADH + H+ + 7-methyl-trans-oct-2-enoyl-ACP → NAD + 7-methyl-octanoyl-ACP  (cytosol)
   Genes: JI59_RS10935 and JI59_RS22630

76. 7-methyl-octanoyl-ACP:malonyl-[acyl-carrier-protein] C-acyltransferase (decarboxylating), EC 2.3.1.0
   Malonyl-acyl-carrierprotein- + 7-methyl-octanoyl-ACP → CO2 + ACP + 9-methyl-3-oxo-decanoyl-ACP  (cytosol)
   Genes: JI59_RS02685 and JI59_RS20385 and JI59_RS05245

77. 9-methyl-3-oxo-decanoyl-ACP:NADP+ oxidoreductase, EC 1.1.1.0
   NADPH + H+ + 9-methyl-3-oxo-decanoyl-ACP ⇌ NADP + 9-methyl-3-hydroxy-decanoyl-ACP  (cytosol)
   Genes: JI59_RS17315 and JI59_RS12220 and JI59_RS09550 and JI59_RS17310 and JI59_RS14765 and JI59_RS17095 and JI59_RS16855 and JI59_RS08325 and JI59_RS20815 and JI59_RS09500 and JI59_RS04090 and JI59_RS19495 and JI59_RS21235 and JI59_RS20860 and JI59_RS17115 and JI59_RS09525 and JI59_RS21335 and JI59_RS20895 and JI59_RS20855 and JI59_RS12305 and JI59_RS17200 and JI59_RS16925 and JI59_RS20720 and JI59_RS18370 and JI59_RS16975 and JI59_RS20850 and JI59_RS16295 and JI59_RS17130 and JI59_RS20410 and JI59_RS20795

78. 9-methyl-3-hydroxy-decanoyl-ACP hydro-lyase, EC 4.2.1.0
   9-methyl-3-hydroxy-decanoyl-ACP → H2O + 9-methyl-trans-dec-2-enoyl-ACP  (cytosol)

79. 9-methyl-trans-dec-2-enoyl-ACP:NAD+ oxidoreductase (A-specific), EC 1.3.1.0
   NADH + H+ + 9-methyl-trans-dec-2-enoyl-ACP → NAD + 9-methyl-decanoyl-ACP  (cytosol)
   Genes: JI59_RS10935 and JI59_RS22630

80. 9-methyl-decanoyl-ACP:malonyl-[acyl-carrier-protein] C-acyltransferase (decarboxylating), EC 2.3.1.0
   Malonyl-acyl-carrierprotein- + 9-methyl-decanoyl-ACP → CO2 + ACP + 11-methyl-3-oxo-dodecanoyl-ACP  (cytosol)
   Genes: JI59_RS02685 and JI59_RS20385 and JI59_RS05245

81. 11-methyl-3-oxo-dodecanoyl-ACP:NADP+ oxidoreductase, EC 1.1.1.0
   NADPH + H+ + 11-methyl-3-oxo-dodecanoyl-ACP ⇌ NADP + 11-methyl-3-hydroxy-dodecanoyl-ACP  (cytosol)
   Genes: JI59_RS17315 and JI59_RS12220 and JI59_RS09550 and JI59_RS14765 and JI59_RS17310 and JI59_RS17095 and JI59_RS16855 and JI59_RS08325 and JI59_RS20815 and JI59_RS09500 and JI59_RS04090 and JI59_RS19495 and JI59_RS21235 and JI59_RS20860 and JI59_RS17115 and JI59_RS09525 and JI59_RS21335 and JI59_RS20895 and JI59_RS20855 and JI59_RS12305 and JI59_RS17200 and JI59_RS16925 and JI59_RS20720 and JI59_RS18370 and JI59_RS16975 and JI59_RS20850 and JI59_RS16295 and JI59_RS17130 and JI59_RS20410 and JI59_RS20795

82. 11-methyl-3-hydroxy-dodecanoyl-ACP hydro-lyase, EC 4.2.1.0
   11-methyl-3-hydroxy-dodecanoyl-ACP → H2O + 11-methyl-trans-dodec-2-enoyl-ACP  (cytosol)

83. 11-methyl-trans-dodec-2-enoyl-ACP:NAD+ oxidoreductase (A-specific), EC 1.3.1.0
   NADH + H+ + 11-methyl-trans-dodec-2-enoyl-ACP → NAD + 11-methyl-dodecanoyl-ACP  (cytosol)
   Genes: JI59_RS10935 and JI59_RS22630

84. 11-methyl-dodecanoyl-ACP:malonyl-[acyl-carrier-protein] C-acyltransferase (decarboxylating), EC 2.3.1.0
   Malonyl-acyl-carrierprotein- + 11-methyl-dodecanoyl-ACP → CO2 + ACP + 13-methyl-3-oxo-tetra-decanoyl-ACP  (cytosol)
   Genes: JI59_RS02685 and JI59_RS05245 and JI59_RS20385

85. 13-methyl-3-oxo-tetra-decanoyl-ACP:NADP+ oxidoreductase, EC 1.1.1.0
   NADPH + H+ + 13-methyl-3-oxo-tetra-decanoyl-ACP ⇌ NADP + 13-methyl-3-hydroxy-tetra-decanoyl-ACP  (cytosol)
   Genes: JI59_RS17315 and JI59_RS12220 and JI59_RS09550 and JI59_RS14765 and JI59_RS17310 and JI59_RS17095 and JI59_RS16855 and JI59_RS08325 and JI59_RS20815 and JI59_RS09500 and JI59_RS04090 and JI59_RS19495 and JI59_RS21235 and JI59_RS20860 and JI59_RS17115 and JI59_RS09525 and JI59_RS21335 and JI59_RS20895 and JI59_RS20855 and JI59_RS12305 and JI59_RS17200 and JI59_RS16925 and JI59_RS20720 and JI59_RS18370 and JI59_RS16975 and JI59_RS20850 and JI59_RS16295 and JI59_RS17130 and JI59_RS20410 and JI59_RS20795

86. 13-methyl-3-hydroxy-tetra-decanoyl-ACP hydro-lyase, EC 4.2.1.0
   13-methyl-3-hydroxy-tetra-decanoyl-ACP → H2O + 13-methyl-trans-tetra-dec-2-enoyl-ACP  (cytosol)

87. 13-methyl-trans-tetra-dec-2-enoyl-ACP:NAD+ oxidoreductase (A-specific), EC 1.3.1.0
   NADH + H+ + 13-methyl-trans-tetra-dec-2-enoyl-ACP → NAD + 13-methyl-tetra-decanoyl-ACP  (cytosol)
   Genes: JI59_RS10935 and JI59_RS22630

88. 13-methyl-tetra-decanoyl-ACP:malonyl-[acyl-carrier-protein] C-acyltransferase (decarboxylating), EC 2.3.1.0
   Malonyl-acyl-carrierprotein- + 13-methyl-tetra-decanoyl-ACP → CO2 + ACP + 15-methyl-3-oxo-hexa-decanoyl-ACP  (cytosol)
   Genes: JI59_RS02685 and JI59_RS05245 and JI59_RS20385

89. 15-methyl-3-oxo-hexa-decanoyl-ACP:NADP+ oxidoreductase, EC 1.1.1.0
   NADPH + H+ + 15-methyl-3-oxo-hexa-decanoyl-ACP ⇌ NADP + 15-methyl-3-hydroxy-hexa-decanoyl-ACP  (cytosol)
   Genes: JI59_RS17315 and JI59_RS12220 and JI59_RS09550 and JI59_RS17310 and JI59_RS14765 and JI59_RS17095 and JI59_RS16855 and JI59_RS08325 and JI59_RS20815 and JI59_RS09500 and JI59_RS04090 and JI59_RS19495 and JI59_RS21235 and JI59_RS20860 and JI59_RS17115 and JI59_RS09525 and JI59_RS21335 and JI59_RS20895 and JI59_RS20855 and JI59_RS12305 and JI59_RS17200 and JI59_RS16925 and JI59_RS20720 and JI59_RS18370 and JI59_RS16975 and JI59_RS20850 and JI59_RS16295 and JI59_RS17130 and JI59_RS20410 and JI59_RS20795

90. 15-methyl-3-hydroxy-hexa-decanoyl-ACP hydro-lyase, EC 4.2.1.0
   15-methyl-3-hydroxy-hexa-decanoyl-ACP → H2O + 15-methyl-trans-hexa-dec-2-enoyl-ACP  (cytosol)

91. 15-methyl-trans-hexa-dec-2-enoyl-ACP:NAD+ oxidoreductase (A-specific), EC 1.3.1.0
   NADH + H+ + 15-methyl-trans-hexa-dec-2-enoyl-ACP → NAD + 15-methyl-hexa-decanoyl-ACP  (cytosol)
   Genes: JI59_RS10935 and JI59_RS22630

92. 4-methyl-3-oxo-pentanoyl-ACP:NADP+ oxidoreductase, EC 1.1.1.0
   NADPH + H+ + 4-methyl-3-oxo-pentanoyl-ACP ⇌ NADP + 4-methyl-3-hydroxy-pentanoyl-ACP  (cytosol)
   Genes: JI59_RS17315 and JI59_RS12220 and JI59_RS09550 and JI59_RS14765 and JI59_RS17310 and JI59_RS17095 and JI59_RS16855 and JI59_RS08325 and JI59_RS20815 and JI59_RS09500 and JI59_RS04090 and JI59_RS19495 and JI59_RS21235 and JI59_RS20860 and JI59_RS17115 and JI59_RS21335 and JI59_RS09525 and JI59_RS20895 and JI59_RS20855 and JI59_RS12305 and JI59_RS17200 and JI59_RS16925 and JI59_RS20720 and JI59_RS18370 and JI59_RS16975 and JI59_RS20850 and JI59_RS16295 and JI59_RS20410 and JI59_RS17130 and JI59_RS20795

93. 4-methyl-3-oxo-hexanoyl-ACP:NADP+ oxidoreductase, EC 1.1.1.0
   NADPH + H+ + 4-methyl-3-oxo-hexanoyl-ACP ⇌ NADP + 4-methyl-3-hydroxy-hexanoyl-ACP  (cytosol)
   Genes: JI59_RS17315 and JI59_RS12220 and JI59_RS09550 and JI59_RS17310 and JI59_RS14765 and JI59_RS17095 and JI59_RS16855 and JI59_RS08325 and JI59_RS20815 and JI59_RS09500 and JI59_RS04090 and JI59_RS19495 and JI59_RS21235 and JI59_RS20860 and JI59_RS17115 and JI59_RS09525 and JI59_RS21335 and JI59_RS20895 and JI59_RS20855 and JI59_RS12305 and JI59_RS17200 and JI59_RS16925 and JI59_RS20720 and JI59_RS18370 and JI59_RS16975 and JI59_RS20850 and JI59_RS16295 and JI59_RS17130 and JI59_RS20410 and JI59_RS20795

94. 4-methyl-3-hydroxy-hexanoyl-ACP hydro-lyase, EC 4.2.1.0
   4-methyl-3-hydroxy-hexanoyl-ACP → H2O + 4-methyl-trans-hex-2-enoyl-ACP  (cytosol)

95. 4-methyl-trans-hex-2-enoyl-ACP:NAD+ oxidoreductase (A-specific), EC 1.3.1.0
   NADH + H+ + 4-methyl-trans-hex-2-enoyl-ACP → NAD + 4-methyl-hexanoyl-ACP  (cytosol)
   Genes: JI59_RS10935 and JI59_RS22630

96. 4-methyl-hexanoyl-ACP:malonyl-[acyl-carrier-protein] C-acyltransferase (decarboxylating), EC 2.3.1.0
   Malonyl-acyl-carrierprotein- + 4-methyl-hexanoyl-ACP → CO2 + ACP + 6-methyl-3-oxo-octanoyl-ACP  (cytosol)
   Genes: JI59_RS02685 and JI59_RS20385 and JI59_RS05245

97. 6-methyl-3-oxo-octanoyl-ACP:NADP+ oxidoreductase, EC 1.1.1.0
   NADPH + H+ + 6-methyl-3-oxo-octanoyl-ACP ⇌ NADP + 6-methyl-3-hydroxy-octanoyl-ACP  (cytosol)
   Genes: JI59_RS17315 and JI59_RS12220 and JI59_RS09550 and JI59_RS14765 and JI59_RS17310 and JI59_RS17095 and JI59_RS16855 and JI59_RS08325 and JI59_RS20815 and JI59_RS09500 and JI59_RS04090 and JI59_RS19495 and JI59_RS21235 and JI59_RS20860 and JI59_RS17115 and JI59_RS21335 and JI59_RS09525 and JI59_RS20895 and JI59_RS20855 and JI59_RS12305 and JI59_RS17200 and JI59_RS16925 and JI59_RS20720 and JI59_RS18370 and JI59_RS16975 and JI59_RS20850 and JI59_RS16295 and JI59_RS20410 and JI59_RS17130 and JI59_RS20795

98. 6-methyl-3-hydroxy-octanoyl-ACP hydro-lyase, EC 4.2.1.0
   6-methyl-3-hydroxy-octanoyl-ACP → H2O + 6-methyl-trans-oct-2-enoyl-ACP  (cytosol)

99. 6-methyl-trans-oct-2-enoyl-ACP:NAD+ oxidoreductase (A-specific), EC 1.3.1.0
   NADH + H+ + 6-methyl-trans-oct-2-enoyl-ACP → NAD + 6-methyl-octanoyl-ACP  (cytosol)
   Genes: JI59_RS10935 and JI59_RS22630

100. 6-methyl-octanoyl-ACP:malonyl-[acyl-carrier-protein] C-acyltransferase (decarboxylating), EC 2.3.1.0
   Malonyl-acyl-carrierprotein- + 6-methyl-octanoyl-ACP → CO2 + ACP + 8-methyl-3-oxo-decanoyl-ACP  (cytosol)
   Genes: JI59_RS02685 and JI59_RS05245 and JI59_RS20385

101. 8-methyl-3-oxo-decanoyl-ACP:NADP+ oxidoreductase, EC 1.1.1.0
   NADPH + H+ + 8-methyl-3-oxo-decanoyl-ACP ⇌ NADP + 8-methyl-3-hydroxy-decanoyl-ACP  (cytosol)
   Genes: JI59_RS17315 and JI59_RS12220 and JI59_RS09550 and JI59_RS14765 and JI59_RS17310 and JI59_RS17095 and JI59_RS16855 and JI59_RS20815 and JI59_RS08325 and JI59_RS09500 and JI59_RS04090 and JI59_RS19495 and JI59_RS21235 and JI59_RS20860 and JI59_RS17115 and JI59_RS21335 and JI59_RS09525 and JI59_RS20895 and JI59_RS20855 and JI59_RS12305 and JI59_RS17200 and JI59_RS16925 and JI59_RS20720 and JI59_RS18370 and JI59_RS16975 and JI59_RS20850 and JI59_RS16295 and JI59_RS20410 and JI59_RS17130 and JI59_RS20795